Cardiolipin Biosynthesis CL(i-15:0/i-15:0/17:0/21:0) (SMP0566344)

Organism: Bos taurus
Category: Metabolite Pathway / Metabolic
Propagated by homology from SMP0435585

Reactions among these elements:
1. Dihydroxyacetone phosphate + NADH => Glycerol 3-phosphate + NAD; enzyme: Glycerol-3-phosphate dehydrogenase [NAD(+)], cytoplasmic (GPD1)
2. Isopentadecanoyl-CoA + Glycerol 3-phosphate => Coenzyme A + LysoPA(i-15:0/0:0); enzyme: Glycerol-3-phosphate acyltransferase

Proteins:
Glycerol-3-phosphate dehydrogenase [NAD(+)], cytoplasmic (GPD1, Q5EA88); Glycerol-3-phosphate dehydrogenase [NAD(+)], cytoplasmic (GPD1, Q2HJE6); Phosphatidate cytidylyltransferase 2 (CDS2, A0JNC1); CDP-diacylglycerol--glycerol-3-phosphate 3-phosphatidyltransferase, mitochondrial (PGS1, Q2KJ28); Glycerol-3-phosphate acyltransferase; 1-Acyl-sn-glycerol-3-phosphate acyltransferase epsilon; Phosphatidylglycerophosphatase and protein-tyrosine phosphatase 1; Cardiolipin synthase

Genes in the diagram:
GPAM, AGPAT4, PTPMT1, CRLS1

Metabolites:
CDP-DG(i-15:0/i-15:0); Coenzyme A; Cytidine monophosphate; Cytidine triphosphate; Dihydroxyacetone phosphate; Glycerol 3-phosphate; Hydrogen Ion; Isopentadecanoyl-CoA; LysoPA(i-15:0/0:0); NAD; NADH; PA(i-15:0/i-15:0); PG(16:0/16:0); Phosphate; Pyrophosphate; Water

Description:
Cardiolipin (CL) is an important component of the inner mitochondrial membrane where it constitutes about 20% of the total lipid composition. It is essential for the optimal function of numerous enzymes that are involved in mitochondrial energy metabolism (Wikipedia). Cardiolipin biosynthesis occurs mainly in the mitochondria, but there also exists an alternative synthesis route for CDP-diacylglycerol that takes place in the endoplasmic reticulum. This second route may supplement this pathway. All membrane-localized enzymes are coloured dark green in the image. First, dihydroxyacetone phosphate (or glycerone phosphate) from glycolysis is used by the cytosolic enzyme glycerol-3-phosphate dehydrogenase [NAD(+)] to synthesize sn-glycerol 3-phosphate. Second, the mitochondrial outer membrane enzyme glycerol-3-phosphate acyltransferase esterifies an acyl-group to the sn-1 position of sn-glycerol 3-phosphate to form 1-acyl-sn-glycerol 3-phosphate (lysophosphatidic acid or LPA). Third, the enzyme 1-acyl-sn-glycerol-3-phosphate acyltransferase converts LPA into phosphatidic acid (PA or 1,2-diacyl-sn-glycerol 3-phosphate) by esterifying an acyl-group to the sn-2 position of the glycerol backbone. PA is then transferred to the inner mitochondrial membrane to continue cardiolipin synthesis. Fourth, magnesium-dependent phosphatidate cytidylyltransferase catalyzes the conversion of PA into CDP-diacylglycerol. Fifth, CDP-diacylglycerol--glycerol-3-phosphate 3-phosphatidyltransferase synthesizes phosphatidylglycerophosphate (PGP). Sixth, phosphatidylglycerophosphatase and protein-tyrosine phosphatase dephosphorylates PGP to form phosphatidylglycerol (PG). Last, cardiolipin synthase catalyzes the synthesis of cardiolipin by transferring a phosphatidyl group from a second CDP-diacylglycerol to PG. It requires a divalent metal cation cofactor.

References:
PMID 16305752, PMID 16276094, PMID 19393038